# Phosphotransferase system (PTS) - Staphylococcus aureus subsp. aureus 6850 (MSSA)
KEGG pathway saue02060
Organism: Staphylococcus aureus subsp. aureus 6850 (MSSA) (Prokaryotes > Bacteria > Bacilli > Staphylococcus)
The steps and any description are KEGG's general ones. This genome's genes are matched to them by orthology.
Class: Environmental Information Processing > Membrane transport

Interactions and regulation (reference wiring, genes placed by orthology)
- ptsI activates ptsH by phosphorylation.
- ptsH activates crr, ptaA, the complex of RSAU_000187 [malX] + crr, scrA/RSAU_000144 [scrA], the complex of treP + crr, the complex of lacE + lacF, mtlA/mtlF, the complex of RSAU_000191 [gatB] + gatC2 + RSAU_000190 [gatA], the complex of ulaA + RSAU_000277 [ulaC] + RSAU_000276 [ulaB], glcA/glcB and RSAU_002484 [manP] by phosphorylation.
- crr is linked to D-Glucose 6-phosphate (relation type not given).
- glcA/glcB is linked to D-Glucose 6-phosphate (relation type not given).
- ptaA is linked to N-Acetyl-D-glucosamine 6-phosphate (relation type not given).
- The complex of RSAU_000187 [malX] + crr is linked to Maltose 6'-phosphate/D-Glucose 6-phosphate (relation type not given).
- scrA/RSAU_000144 [scrA] is linked to Sucrose 6-phosphate (relation type not given).
- crr is linked to Arbutin 6-phosphate/Salicin 6-phosphate/6-Phospho-beta-D-glucosyl-(1,4)-D-glucose (relation type not given).
- crr is linked to N-Acetylmuramic acid 6-phosphate (relation type not given).
- The complex of treP + crr is linked to alpha,alpha'-Trehalose 6-phosphate (relation type not given).
- The complex of RSAU_000191 [gatB] + gatC2 + RSAU_000190 [gatA] is linked to Galactitol 1-phosphate (relation type not given).
- RSAU_002484 [manP] activates D-Mannose 6-phosphate by phosphorylation.
- mtlA/mtlF is linked to D-Mannitol 1-phosphate (relation type not given).
- The complex of lacE + lacF is linked to Lactose 6'-phosphate (relation type not given).
- The complex of ulaA + RSAU_000277 [ulaC] + RSAU_000276 [ulaB] is linked to L-Ascorbate 6-phosphate (relation type not given).
- ptsH activates fruA by phosphorylation.
- D-Glucose is linked to crr (relation type not given).
- fruB is linked to beta-D-Fructose 1,6-bisphosphate (relation type not given).
- N-Acetyl-D-glucosamine is linked to ptaA (relation type not given).
- Maltose/D-Glucose is linked to the complex of RSAU_000187 [malX] + crr (relation type not given).
- D-Glucose/D-Glucoside is linked to glcA/glcB (relation type not given).
- Sucrose is linked to scrA/RSAU_000144 [scrA] (relation type not given).
- Arbutin/Salicin/Cellobiose is linked to crr (relation type not given).
- alpha,alpha-Trehalose is linked to the complex of treP + crr (relation type not given).
- N-Acetylmuramate is linked to crr (relation type not given).
- Galactitol is linked to the complex of RSAU_000191 [gatB] + gatC2 + RSAU_000190 [gatA] (relation type not given).
- Lactose is linked to the complex of lacE + lacF (relation type not given).
- Mannitol is linked to mtlA/mtlF (relation type not given).
- D-Mannose activates RSAU_002484 [manP] by phosphorylation.
- Ascorbate is linked to the complex of ulaA + RSAU_000277 [ulaC] + RSAU_000276 [ulaB] (relation type not given).

Genes
- ptsI (RSAU_000970): phosphoenolpyruvate-protein phosphotransferase, E I component PtsI [K08483; EC 2.7.3.9]
- ptsH (RSAU_000969): histidine-containing phosphocarrier protein HPr [K02784]
- glcA (RSAU_000140): phosphotransferase system enzyme II glucose-specific factor IIA [K20118; EC 2.7.1.199]
- glcB (RSAU_002379): PTS system glucose-specific IIABC component [K20118; EC 2.7.1.199]
- crr (RSAU_001301): glucose-specific PTS system enzyme II A component [K02777; EC 2.7.1.-]
- ptaA (RSAU_001582): PTS system, N-acetylglucosamine-specific IIABC component [K02804; EC 2.7.1.193]
- RSAU_000187: glucose-specific PTS transport system, IIBC component, putative [K02791; EC 2.7.1.199, 2.7.1.208]
- RSAU_000144: PTS system sucrose-specific IIBC component [K02810; EC 2.7.1.211]
- scrA (RSAU_002215): PTS system sucrose-specific IIBC component, putative [K02810; EC 2.7.1.211]
- malP (RSAU_002159): PTS system, maltose-specific IIBC components, putative [K02750; EC 2.7.1.208, 2.7.1.-]
- treP (RSAU_000408): PTS system, trehalose-specific IIBC component [K02819; EC 2.7.1.201]
- RSAU_002484: fructose-specific PTS system, IIABC component [K25814; EC 2.7.1.191]
- mtlA (RSAU_001994): PTS system, mannitol specific IIA component, putative [K02798; EC 2.7.1.197]
- mtlF (RSAU_001992): PTS system, mannitol specific IIBC component [K02800; EC 2.7.1.197]
- lacF (RSAU_002035): PTS system, lactose-specific IIA component [K02786; EC 2.7.1.207]
- lacE (RSAU_002034): PTS system, lactose-specific IIBC component [K02788; EC 2.7.1.207]
- RSAU_000190: phosphoenolpyruvate-dependent sugar phosphotransferase system, EIIA 2, putative [K02773; EC 2.7.1.200]
- RSAU_000191: phosphotransferase system B component, galactitol-specific enzyme II, putative [K02774; EC 2.7.1.200]
- gatC2 (RSAU_000192): phosphotransferase system galactitol-specific enzyme II, C component [K02775]
- RSAU_000277: PTS transport system IIA component, putative [K02821; EC 2.7.1.194]
- RSAU_000276: PTS transport system protein, putative [K02822; EC 2.7.1.194]
- ulaA (RSAU_000275): ascorbate-specific PTS system enzyme IIC [K03475]
- fruA (RSAU_000675): fructose-specific PTS transport system, IIABC component, putative [K02770; EC 2.7.1.202]
- fruB (RSAU_000674): fructose 1-phosphate kinase, putative [K00882; EC 2.7.1.56]
